Path2Models BMID000000140226: Streptomycin biosynthesis
Organism: Streptococcus sanguinis (strain SK36)
8 reactions and 12 genes.
The model assigns no subsystems; reactions are grouped by the KEGG pathway of their KEGG reaction, so a group may be only a fragment of its pathway. Arrows are two-way because the pipeline did not curate directions.

- H(+) + beta-D-glucose 6-phosphate(2-) + ADP <=> ATP + D-glucopyranose in the intracellular. ATP:D-glucose 6-phosphotransferase (EC 2.7.1.1, 2.7.1.2), encoded by SSA_1090.
- H(+) + dTDP-4-dehydro-6-deoxy-L-mannose(2-) + NADPH <=> NADP(+) + dTDP-6-deoxy-beta-L-mannose in the intracellular. dTDP-6-deoxy-L-talose:NADP+ 4-oxidoreductase (EC 1.1.1.133, 1.1.1.134), encoded by SSA_0858 or MetaCyc_GHEN_856_MONOMER.
- dTDP-4-dehydro-6-deoxy-L-mannose(2-) <=> dTDP-4-dehydro-6-deoxy-alpha-D-glucose in the intracellular. dTDP-4-dehydro-6-deoxy-D-glucose 3,5-epimerase (EC 5.1.3.13), encoded by SSA_1410 or MetaCyc_GHEN_1384_MONOMER.
- H2O + dTDP-4-dehydro-6-deoxy-alpha-D-glucose <=> dTDP-alpha-D-glucose in the intracellular. dTDPglucose 4,6-hydro-lyase (EC 4.2.1.46), encoded by SSA_1409 or MetaCyc_GHEN_1383_MONOMER.
- H(+) + diphosphate(3-) + dTDP-alpha-D-glucose <=> H(+) + dTTP(3-) + alpha-D-glucose 1-phosphate(2-) in the intracellular. dTTP:alpha-D-glucose-1-phosphate thymidylyltransferase (EC 2.7.7.24, 2.7.7.33), encoded by SSA_1411 or MetaCyc_GHEN_1385_MONOMER.
- beta-D-glucose 6-phosphate(2-) <=> alpha-D-glucose 1-phosphate(2-) in the intracellular. alpha-D-Glucose 1-phosphate 1,6-phosphomutase (EC 5.4.2.2, 5.4.2.5), encoded by SSA_1204.
- beta-D-glucose 6-phosphate(2-) <=> 1D-myo-inositol 3-phosphate(2-) in the intracellular. 1D-myo-inositol-3-phosphate lyase (isomerizing) (EC 5.5.1.4), no gene assigned.
- H2O + 1D-myo-inositol 3-phosphate(2-) <=> myo-inositol + phosphate in the intracellular. 1D-myo-Inositol 3-phosphate phosphohydrolase (EC 3.1.3.25), encoded by SSA_0939 or MetaCyc_GHEN_933_MONOMER.

Genes: SSA_1090, SSA_0939, MetaCyc_GHEN_933_MONOMER, SSA_0858, MetaCyc_GHEN_856_MONOMER, SSA_1410, MetaCyc_GHEN_1384_MONOMER, SSA_1409, MetaCyc_GHEN_1383_MONOMER, SSA_1411, MetaCyc_GHEN_1385_MONOMER, SSA_1204